One subsystem of Path2Models BMID000000142078, a genome-scale metabolic model of Dehalococcoides mccartyi BTF08: 9 reactions and 6 genes.
The model assigns no subsystems; reactions are grouped by the KEGG pathway of their KEGG reaction, so a group may be only a fragment of its pathway. Arrows are two-way because the pipeline did not curate directions.

reaction | equation | compartment | EC | gene rule | PMID
D-fructose-1,6-bisphosphate D-glyceraldehyde-3-phosphate-lyase (glycerone-phosphate-forming) | D-fructofuranose 1,6-bisphosphate(4-) ⇌ D-glyceraldehyde 3-phosphate + glycerone phosphate | intracellular | 4.1.2.13 | btf_1104 | -
D-glyceraldehyde-3-phosphate aldose-ketose-isomerase | glycerone phosphate ⇌ D-glyceraldehyde 3-phosphate | intracellular | 5.3.1.1 | btf_664 | -
D-Fructose 1-phosphate D-glyceraldehyde-3-phosphate-lyase | D-glyceraldehyde + glycerone phosphate ⇌ D-fructofuranose 1-phosphate(2-) | intracellular | 4.1.2.13 | btf_1104 | -
L-Fuculose-1-phosphate lactaldehyde-lyase | (S)-lactaldehyde + glycerone phosphate ⇌ L-fuculose 1-phosphate(2-) | intracellular | 4.1.2.17 | btf_1581 | -
ATP:D-fructose-6-phosphate 1-phosphotransferase | H(+) + D-fructofuranose 1,6-bisphosphate(4-) + ADP ⇌ ATP + beta-D-fructofuranose 6-phosphate(2-) | intracellular | 2.7.1.11 | btf_1224 or btf_1104 | -
D-Fructose-1,6-bisphosphate 1-phosphohydrolase | H2O + D-fructofuranose 1,6-bisphosphate(4-) ⇌ beta-D-fructofuranose 6-phosphate(2-) + phosphate | intracellular | 3.1.3.11 | btf_1104 or btf_1224 | -
D-mannose-6-phosphate aldose-ketose-isomerase | beta-D-fructofuranose 6-phosphate(2-) ⇌ D-mannopyranose 6-phosphate(2-) | intracellular | 5.3.1.8 | btf_472 | -
diphosphate:D-fructose-6-phosphate 1-phosphotransferase | H(+) + D-fructofuranose 1,6-bisphosphate(4-) + phosphate ⇌ diphosphate(3-) + beta-D-fructofuranose 6-phosphate(2-) | intracellular | 2.7.1.90 | btf_1104 or btf_1224 | -
GDP-mannose:3-phosphoglycerate 3-a-D-mannosyltransferase | H(+) + 2-(alpha-D-mannosyl)-3-phosphonatoglycerate(3-) + GDP(2-) ⇌ H(+) + 3-phospho-D-glycerate + GDP-alpha-D-mannose | intracellular | 2.4.1.217 | btf_1241 | -

Genes: btf_1104, btf_664, btf_1224, btf_472, btf_1581, btf_1241

Subsystem: Fructose and mannose metabolism